One subsystem of EMBL GEMs Kallipyga massiliensis ph2, a genome-scale metabolic model of Kallipyga massiliensis ph2: 73 reactions and 7 genes.
The model file names no subsystems; reactions are grouped by the subsystem or pathway that their identifiers have in BiGG, VMH, KEGG or MetaCyc, so a group may be only a fragment of its pathway.

1. 2-acyl-glycerophospho-ethanolamine acyltransferase (n-C14:0)
   2-Acyl-sn-glycero-3-phosphoethanolamine (n-C14:0) + ATP + Tetradecanoate (n-C14:0) → AMP + Phosphatidylethanolamine (ditetradecanoyl, n-C14:0) + Diphosphate  (cytosol)

2. 2-acyl-glycerophospho-ethanolamine acyltransferase (n-C14:1)
   2-Acyl-sn-glycero-3-phosphoethanolamine (n-C14:1) + ATP + Tetradecenoate (n-C14:1) → AMP + Phosphatidylethanolamine (ditetradec-7-enoyl, n-C14:1) + Diphosphate  (cytosol)

3. 2-acyl-glycerophospho-ethanolamine acyltransferase (n-C16:0), EC 2.3.1.40
   2-Acyl-sn-glycero-3-phosphoethanolamine (n-C16:0) + ATP + Hexadecanoate (n-C16:0) → AMP + Phosphatidylethanolamine (dihexadecanoyl, n-C16:0) + Diphosphate  (cytosol)

4. 2-acyl-glycerophospho-ethanolamine acyltransferase (n-C16:1)
   2-Acyl-sn-glycero-3-phosphoethanolamine (n-C16:1) + ATP + Hexadecenoate (n-C16:1) → AMP + Phosphatidylethanolamine (dihexadec-9enoyl, n-C16:1) + Diphosphate  (cytosol)

5. Aldose reductase (acetol)
   Acetol + H+ + NADH → (R)-Propane-1,2-diol + NAD+  (cytosol)

6. Diacylglycerol kinase (n-C14:0)
   1,2-Diacyl-sn-glycerol (ditetradecanoyl, n-C14:0) + ATP → ADP + H+ + 1,2-ditetradecanoyl-sn-glycerol 3-phosphate  (cytosol)

7. CDP-diacylglycerol synthetase (n-C14:0), EC 2.7.7.41
   CTP + H+ + 1,2-ditetradecanoyl-sn-glycerol 3-phosphate → CDP-1,2-ditetradecanoylglycerol + Diphosphate  (cytosol)
   Genes: WP_081585158.1 or WP_081585159.1

8. Phosphatidylglycerol synthase (n-C14:0)
   CDP-1,2-ditetradecanoylglycerol + Glycerol 3-phosphate → CMP + H+ + Phosphatidylglycerophosphate (ditetradecanoyl, n-C14:0)  (cytosol)
   Genes: WP_019134368.1

9. Phosphatidylglycerol phosphate phosphatase (n-C14:0)
   H2O + Phosphatidylglycerophosphate (ditetradecanoyl, n-C14:0) → Phosphatidylglycerol (ditetradecanoyl, n-C14:0) + Phosphate  (cytosol)

10. Diacylglycerol kinase (n-C18:1)
   1,2-Diacyl-sn-glycerol (dioctadec-11-enoyl, n-C18:1) + ATP → ADP + H+ + 1,2-dioctadec-11-enoyl-sn-glycerol 3-phosphate  (cytosol)

11. CDP-diacylglycerol synthetase (n-C18:1), EC 2.7.7.41
   CTP + H+ + 1,2-dioctadec-11-enoyl-sn-glycerol 3-phosphate → CDP-1,2-dioctadec-11-enoylglycerol + Diphosphate  (cytosol)
   Genes: WP_081585158.1 or WP_081585159.1

12. Phosphatidylglycerol synthase (n-C18:1), EC 2.7.8.5
   CDP-1,2-dioctadec-11-enoylglycerol + Glycerol 3-phosphate → CMP + H+ + Phosphatidylglycerophosphate (dioctadec-11-enoyl, n-C18:1)  (cytosol)
   Genes: WP_019134368.1

13. Phosphatidylglycerol phosphate phosphatase (n-C18:1), EC 3.1.3.27
   H2O + Phosphatidylglycerophosphate (dioctadec-11-enoyl, n-C18:1) → Phosphatidylglycerol (dioctadec-11-enoyl, n-C18:1) + Phosphate  (cytosol)

14. Phosphatidylserine syntase (n-C18:1), EC 2.7.8.8
   CDP-1,2-dioctadec-11-enoylglycerol + L-Serine → CMP + H+ + Phosphatidylserine (dioctadec-11-enoyl, n-C18:1)  (cytosol)

15. Phosphatidylserine decarboxylase (n-C18:1), EC 4.1.1.65
   H+ + Phosphatidylserine (dioctadec-11-enoyl, n-C18:1) → CO2 + Phosphatidylethanolamine (dioctadec-11-enoyl, n-C18:1)  (cytosol)

16. Glycerophosphodiester phosphodiesterase (Glycerophosphoserine), EC 3.1.4.46
   Glycerophosphoserine + H2O → Glycerol 3-phosphate + H+ + L-Serine  (cytosol)
   Genes: WP_034579912.1

17. Glycerol-3-phosphate acyltransferase (C12:0), EC 2.3.1.15
   Dodecanoyl-ACP (n-C12:0ACP) + Glycerol 3-phosphate → 1-dodecanoyl-sn-glycerol 3-phosphate + Acyl carrier protein  (cytosol)
   Genes: WP_081585155.1

18. 1-tetradecanoyl-sn-glycerol 3-phosphate O-acyltransferase (n-C12:0), EC 2.3.1.51
   1-dodecanoyl-sn-glycerol 3-phosphate + Dodecanoyl-ACP (n-C12:0ACP) → Acyl carrier protein + 1,2-didodecanoyl-sn-glycerol 3-phosphate  (cytosol)
   Genes: WP_019134390.1

19. CDP-diacylglycerol synthetase (n-C12:0), EC 2.7.7.41
   CTP + H+ + 1,2-didodecanoyl-sn-glycerol 3-phosphate → CDP-1,2-didodecanoylglycerol + Diphosphate  (cytosol)
   Genes: WP_081585158.1 or WP_081585159.1

20. Phosphatidylglycerol synthase (n-C12:0), EC 2.7.8.5
   CDP-1,2-didodecanoylglycerol + Glycerol 3-phosphate → CMP + H+ + Phosphatidylglycerophosphate (didodecanoyl, n-C12:0)  (cytosol)
   Genes: WP_019134368.1

21. Glycerol-3-phosphate acyltransferase (C14:0), EC 2.3.1.15
   Glycerol 3-phosphate + Myristoyl-ACP (n-C14:0ACP) → 1-tetradecanoyl-sn-glycerol 3-phosphate + Acyl carrier protein  (cytosol)
   Genes: WP_081585155.1

22. 1-tetradecanoyl-sn-glycerol 3-phosphate O-acyltransferase (n-C14:0), EC 2.3.1.51
   1-tetradecanoyl-sn-glycerol 3-phosphate + Myristoyl-ACP (n-C14:0ACP) → Acyl carrier protein + 1,2-ditetradecanoyl-sn-glycerol 3-phosphate  (cytosol)
   Genes: WP_019134390.1

23. Glycerol-3-phosphate acyltransferase (C16:0), EC 2.3.1.15
   Glycerol 3-phosphate + Palmitoyl-ACP (n-C16:0ACP) → 1-hexadecanoyl-sn-glycerol 3-phosphate + Acyl carrier protein  (cytosol)
   Genes: WP_081585155.1

24. 1-hexadecanoyl-sn-glycerol 3-phosphate O-acyltransferase (n-C16:0), EC 2.3.1.51
   1-hexadecanoyl-sn-glycerol 3-phosphate + Palmitoyl-ACP (n-C16:0ACP) → Acyl carrier protein + 1,2-dihexadecanoyl-sn-glycerol 3-phosphate  (cytosol)
   Genes: WP_019134390.1

25. CDP-diacylglycerol synthetase (n-C16:0), EC 2.7.7.41
   CTP + H+ + 1,2-dihexadecanoyl-sn-glycerol 3-phosphate → CDP-1,2-dihexadecanoylglycerol + Diphosphate  (cytosol)
   Genes: WP_081585158.1 or WP_081585159.1

26. Phosphatidylglycerol synthase (n-C16:0), EC 2.7.8.5
   CDP-1,2-dihexadecanoylglycerol + Glycerol 3-phosphate → CMP + H+ + Phosphatidylglycerophosphate (dihexadecanoyl, n-C16:0)  (cytosol)
   Genes: WP_019134368.1

27. Glycerol-3-phosphate acyltransferase (C16:1), EC 2.3.1.15
   Glycerol 3-phosphate + Cis-hexadec-9-enoyl-[acyl-carrier protein] (n-C16:1) → 1-hexadec-9-enoyl-sn-glycerol 3-phosphate + Acyl carrier protein  (cytosol)
   Genes: WP_081585155.1

28. 1-hexadec-7-enoyl-sn-glycerol 3-phosphate O-acyltransferase (n-C16:1), EC 2.3.1.51
   1-hexadec-9-enoyl-sn-glycerol 3-phosphate + Cis-hexadec-9-enoyl-[acyl-carrier protein] (n-C16:1) → Acyl carrier protein + 1,2-dihexadec-9-enoyl-sn-glycerol 3-phosphate  (cytosol)
   Genes: WP_019134390.1

29. CDP-diacylglycerol synthetase (n-C16:1), EC 2.7.7.41
   CTP + H+ + 1,2-dihexadec-9-enoyl-sn-glycerol 3-phosphate → CDP-1,2-dihexadec-9-enoylglycerol + Diphosphate  (cytosol)
   Genes: WP_081585158.1 or WP_081585159.1

30. Phosphatidylglycerol synthase (n-C16:1), EC 2.7.8.5
   CDP-1,2-dihexadec-9-enoylglycerol + Glycerol 3-phosphate → CMP + H+ + Phosphatidylglycerophosphate (dihexadec-9-enoyl, n-C16:1)  (cytosol)
   Genes: WP_019134368.1

31. Phosphatidylglycerol phosphate phosphatase (n-C16:1), EC 3.1.3.27
   H2O + Phosphatidylglycerophosphate (dihexadec-9-enoyl, n-C16:1) → Phosphatidylglycerol (dihexadec-9-enoyl, n-C16:1) + Phosphate  (cytosol)

32. Glycerol-3-phosphate acyltransferase (C18:0), EC 2.3.1.15
   Glycerol 3-phosphate + Octadecanoyl-ACP (n-C18:0ACP) → 1-octadecanoyl-sn-glycerol 3-phosphate + Acyl carrier protein  (cytosol)
   Genes: WP_081585155.1

33. 1-octadecanoyl-sn-glycerol 3-phosphate O-acyltransferase (n-C18:0), EC 2.3.1.51
   1-octadecanoyl-sn-glycerol 3-phosphate + Octadecanoyl-ACP (n-C18:0ACP) → Acyl carrier protein + 1,2-dioctadecanoyl-sn-glycerol 3-phosphate  (cytosol)
   Genes: WP_019134390.1

34. CDP-diacylglycerol synthetase (n-C18:0), EC 2.7.7.41
   CTP + H+ + 1,2-dioctadecanoyl-sn-glycerol 3-phosphate → CDP-1,2-dioctadecanoylglycerol + Diphosphate  (cytosol)
   Genes: WP_081585158.1 or WP_081585159.1

35. Phosphatidylglycerol synthase (n-C18:0), EC 2.7.8.5
   CDP-1,2-dioctadecanoylglycerol + Glycerol 3-phosphate → CMP + H+ + Phosphatidylglycerophosphate (dioctadecanoyl, n-C18:0)  (cytosol)
   Genes: WP_019134368.1

36. Glycerol-3-phosphate acyltransferase (C18:1), EC 2.3.1.15
   Glycerol 3-phosphate + Cis-octadec-11-enoyl-[acyl-carrier protein] (n-C18:1) → 1-octadec-11-enoyl-sn-glycerol 3-phosphate + Acyl carrier protein  (cytosol)
   Genes: WP_081585155.1

37. 1-octadec-7-enoyl-sn-glycerol 3-phosphate O-acyltransferase (n-C18:1), EC 2.3.1.51
   1-octadec-11-enoyl-sn-glycerol 3-phosphate + Cis-octadec-11-enoyl-[acyl-carrier protein] (n-C18:1) → Acyl carrier protein + 1,2-dioctadec-11-enoyl-sn-glycerol 3-phosphate  (cytosol)
   Genes: WP_019134390.1

38. Glycerol-3-phosphate dehydrogenase (NAD), EC 1.1.1.94
   Glycerol 3-phosphate + NAD+ ⇌ Dihydroxyacetone phosphate + H+ + NADH  (cytosol)
   Genes: WP_019133859.1

39. Lysophospholipase L2 (2-acylglycerophosphoethanolamine, n-C18:1)
   2-Acyl-sn-glycero-3-phosphoethanolamine (n-C18:1) + H2O → Sn-Glycero-3-phosphoethanolamine + H+ + Octadecenoate (n-C18:1)  (cytosol)

40. Glycerophosphodiester phosphodiesterase (Glycerophosphoethanolamine), EC 3.1.4.46
   Sn-Glycero-3-phosphoethanolamine + H2O → Ethanolamine + Glycerol 3-phosphate + H+  (cytosol)
   Genes: WP_034579912.1

41. Lysophospholipase L2 (2-acylglycerophosphoglycerol, n-C12:0)
   2-Acyl-sn-glycero-3-phosphoglycerol (n-C12:0) + H2O → Dodecanoate (n-C12:0) + Glycerophosphoglycerol + H+  (cytosol)

42. 2-acyl-glycerophospho-ethanolamine acyltransferase (n-C12:0)
   2-Acyl-sn-glycero-3-phosphoethanolamine (n-C12:0) + ATP + Dodecanoate (n-C12:0) → AMP + Phosphatidylethanolamine (didodecanoyl, n-C12:0) + Diphosphate  (cytosol)

43. 2-acyl-glycerophospho-glycerol acyltransferase (n-C12:0)
   2-Acyl-sn-glycero-3-phosphoglycerol (n-C12:0) + ATP + Dodecanoate (n-C12:0) → AMP + Phosphatidylglycerol (didodecanoyl, n-C12:0) + Diphosphate  (cytosol)

44. Glycerophosphodiester phosphodiesterase (Glycerophosphoglycerol), EC 3.1.4.46
   Glycerophosphoglycerol + H2O → Glycerol + Glycerol 3-phosphate + H+  (cytosol)
   Genes: WP_034579912.1

45. Lysophospholipase L2 (2-acylglycerophosphoglycerol, n-C18:0)
   2-Acyl-sn-glycero-3-phosphoglycerol (n-C18:0) + H2O → Glycerophosphoglycerol + H+ + Octadecanoate (n-C18:0)  (cytosol)

46. 2-acyl-glycerophospho-ethanolamine acyltransferase (n-C18:0), EC 2.3.1.40
   2-Acyl-sn-glycero-3-phosphoethanolamine (n-C18:0) + ATP + Octadecanoate (n-C18:0) → AMP + Phosphatidylethanolamine (dioctadecanoyl, n-C18:0) + Diphosphate  (cytosol)

47. 2-acyl-glycerophospho-glycerol acyltransferase (n-C18:0)
   2-Acyl-sn-glycero-3-phosphoglycerol (n-C18:0) + ATP + Octadecanoate (n-C18:0) → AMP + Phosphatidylglycerol (dioctadecanoyl, n-C18:0) + Diphosphate  (cytosol)

48. Phosphatidylglycerol phosphate phosphatase (periplasm, n-C14:0), EC 3.1.3.27
   H2O + Phosphatidylglycerophosphate (didodecanoyl, n-C12:0) → Phosphatidylglycerol (didodecanoyl, n-C12:0) + Phosphate  (periplasm)

49. Phospholipase A1 (phosphatidylglycerol, n-C12:0) (periplasm)
   H2O + Phosphatidylglycerol (didodecanoyl, n-C12:0) → 2-Acyl-sn-glycero-3-phosphoglycerol (n-C12:0) + Dodecanoate (n-C12:0) + H+  (periplasm)

50. Phosphatidylglycerol phosphate phosphatase (periplasm, n-C14:0)
   H2O + Phosphatidylglycerophosphate (ditetradecanoyl, n-C14:0) → Phosphatidylglycerol (ditetradecanoyl, n-C14:0) + Phosphate  (periplasm)

51. Cardiolipin synthase (periplasmic, n-C14:0)
   2 Phosphatidylglycerol (ditetradecanoyl, n-C14:0) ⇌ Cardiolipin (tetratetradecanoyl, n-C14:0) + Glycerol  (periplasm)

52. Cardiolipin hydrolase (periplasm, n-C14:0)
   Cardiolipin (tetratetradecanoyl, n-C14:0) + H2O → H+ + 1,2-ditetradecanoyl-sn-glycerol 3-phosphate + Phosphatidylglycerol (ditetradecanoyl, n-C14:0)  (periplasm)

53. Phosphatidate phosphatase (periplasmic, n-C14:0)
   H2O + 1,2-ditetradecanoyl-sn-glycerol 3-phosphate → 1,2-Diacyl-sn-glycerol (ditetradecanoyl, n-C14:0) + Phosphate  (periplasm)

54. Phospholipase A2 (phosphatidylglycerol, n-C14:0) (periplasm)
   H2O + Phosphatidylglycerol (ditetradecanoyl, n-C14:0) → 1-Acyl-sn-glycero-3-phosphoglycerol (n-C14:0) + H+ + Tetradecanoate (n-C14:0)  (periplasm)

55. Lysophospholipase L1 (2-acylglycerophosphoglycerol, n-C14:0) (periplasm)
   1-Acyl-sn-glycero-3-phosphoglycerol (n-C14:0) + H2O → Glycerophosphoglycerol + H+ + Tetradecanoate (n-C14:0)  (periplasm)

56. Cardiolipin synthase (periplasmic, n-C18:1)
   2 Phosphatidylglycerol (dioctadec-11-enoyl, n-C18:1) ⇌ Cardiolipin (tetraoctadec-11-enoyl, n-C18:1) + Glycerol  (periplasm)

57. Cardiolipin hydrolase (periplasm, n-C18:1)
   Cardiolipin (tetraoctadec-11-enoyl, n-C18:1) + H2O → H+ + 1,2-dioctadec-11-enoyl-sn-glycerol 3-phosphate + Phosphatidylglycerol (dioctadec-11-enoyl, n-C18:1)  (periplasm)

58. Phosphatidate phosphatase (periplasmic, n-C18:1)
   H2O + 1,2-dioctadec-11-enoyl-sn-glycerol 3-phosphate → 1,2-Diacyl-sn-glycerol (dioctadec-11-enoyl, n-C18:1) + Phosphate  (periplasm)

59. Phosphatidylglycerol phosphate phosphatase (periplasm, n-C16:0), EC 3.1.3.27
   H2O + Phosphatidylglycerophosphate (dihexadecanoyl, n-C16:0) → Phosphatidylglycerol (dihexadecanoyl, n-C16:0) + Phosphate  (periplasm)

60. Phospholipase A2 (phosphatidylglycerol, n-C16:0) (periplasm)
   H2O + Phosphatidylglycerol (dihexadecanoyl, n-C16:0) → 1-Acyl-sn-glycero-3-phosphoglycerol (n-C16:0) + H+ + Hexadecanoate (n-C16:0)  (periplasm)

61. Lysophospholipase L1 (2-acylglycerophosphoglycerol, n-C16:0) (periplasm)
   1-Acyl-sn-glycero-3-phosphoglycerol (n-C16:0) + H2O → Glycerophosphoglycerol + H+ + Hexadecanoate (n-C16:0)  (periplasm)

62. Phosphatidylglycerol phosphate phosphatase (periplasm, n-C16:1), EC 3.1.3.27
   H2O + Phosphatidylglycerophosphate (dihexadec-9-enoyl, n-C16:1) → Phosphatidylglycerol (dihexadec-9-enoyl, n-C16:1) + Phosphate  (periplasm)

63. Phospholipase A2 (phosphatidylglycerol, n-C16:1) (periplasm)
   H2O + Phosphatidylglycerol (dihexadec-9-enoyl, n-C16:1) → 1-Acyl-sn-glycero-3-phosphoglycerol (n-C16:1) + H+ + Hexadecenoate (n-C16:1)  (periplasm)

64. Lysophospholipase L1 (2-acylglycerophosphoglycerol, n-C16:1) (periplasm)
   1-Acyl-sn-glycero-3-phosphoglycerol (n-C16:1) + H2O → Glycerophosphoglycerol + H+ + Hexadecenoate (n-C16:1)  (periplasm)

65. Phosphatidylglycerol phosphate phosphatase (periplasm, n-C18:0), EC 3.1.3.27
   H2O + Phosphatidylglycerophosphate (dioctadecanoyl, n-C18:0) → Phosphatidylglycerol (dioctadecanoyl, n-C18:0) + Phosphate  (periplasm)

66. Phospholipase A1 (phosphatidylglycerol, n-C18:0) (periplasm)
   H2O + Phosphatidylglycerol (dioctadecanoyl, n-C18:0) → 2-Acyl-sn-glycero-3-phosphoglycerol (n-C18:0) + H+ + Octadecanoate (n-C18:0)  (periplasm)

67. Phospholipase A1 (phosphatidylethanolamine, n-C12:0) (periplasm)
   H2O + Phosphatidylethanolamine (didodecanoyl, n-C12:0) → 2-Acyl-sn-glycero-3-phosphoethanolamine (n-C12:0) + Dodecanoate (n-C12:0) + H+  (periplasm)

68. Phospholipase A1 (phosphatidylethanolamine, n-C14:0) (periplasm)
   H2O + Phosphatidylethanolamine (ditetradecanoyl, n-C14:0) → 2-Acyl-sn-glycero-3-phosphoethanolamine (n-C14:0) + H+ + Tetradecanoate (n-C14:0)  (periplasm)

69. Phospholipase A1 (phosphatidylethanolamine, n-C14:1) (periplasm)
   H2O + Phosphatidylethanolamine (ditetradec-7-enoyl, n-C14:1) → 2-Acyl-sn-glycero-3-phosphoethanolamine (n-C14:1) + H+ + Tetradecenoate (n-C14:1)  (periplasm)

70. Phospholipase A1 (phosphatidylethanolamine, n-C16:0) (periplasm), EC 3.1.1.32
   H2O + Phosphatidylethanolamine (dihexadecanoyl, n-C16:0) → 2-Acyl-sn-glycero-3-phosphoethanolamine (n-C16:0) + H+ + Hexadecanoate (n-C16:0)  (periplasm)

71. Phospholipase A1 (phosphatidylethanolamine, n-C16:1) (periplasm)
   H2O + Phosphatidylethanolamine (dihexadec-9enoyl, n-C16:1) → 2-Acyl-sn-glycero-3-phosphoethanolamine (n-C16:1) + H+ + Hexadecenoate (n-C16:1)  (periplasm)

72. Phospholipase A1 (phosphatidylethanolamine, n-C18:0) (periplasm), EC 3.1.1.32
   H2O + Phosphatidylethanolamine (dioctadecanoyl, n-C18:0) → 2-Acyl-sn-glycero-3-phosphoethanolamine (n-C18:0) + H+ + Octadecanoate (n-C18:0)  (periplasm)

73. Phospholipase A1 (phosphatidylethanolamine, n-C18:1) (periplasm)
   H2O + Phosphatidylethanolamine (dioctadec-11-enoyl, n-C18:1) → 2-Acyl-sn-glycero-3-phosphoethanolamine (n-C18:1) + H+ + Octadecenoate (n-C18:1)  (periplasm)

Subsystem: Glycerophospholipid metabolism